unknown_taxon_SEED_model (freiburgermsu/CommScores): Pyruvate metabolism
Organism: an organism or community that the file does not name
10 reactions and 23 genes.
The model file names no subsystems; reactions are grouped by the subsystem or pathway that their identifiers have in BiGG, VMH, KEGG or MetaCyc, so a group may be only a fragment of its pathway.

- NAD + D-Lactaldehyde <=> NADH + H+ + 2-Oxopropanal in the cytosol. Lactaldehyde NAD plus oxidoreductase (EC 1.1.1.21, 1.1.1.78, 1.1.1.79), encoded by PR2_S17_assembly.RAST.CDS.3016 or PR2_S17_assembly.RAST.CDS.3016.
- (R)-S-Lactoylglutathione <=> GSH + 2-Oxopropanal in the cytosol. S Lactoylglutathione methylglyoxal lyase isomerizing (EC 4.4.1.5), encoded by PR2_S17_assembly.RAST.CDS.419 or PR2_S17_assembly.RAST.CDS.419_mRNA or PR2_S17_assembly.RAST.CDS.820 or PR2_S17_assembly.RAST.CDS.820_mRNA.
- H2O + NAD + L-Lactaldehyde <=> NADH + 2 H+ + L-Lactate in the cytosol. (S)-lactaldehyde:NAD+ oxidoreductase (EC 1.2.1.-, 1.2.1.21, 1.2.1.22), encoded by PR2_S17_assembly.RAST.CDS.2521 or PR2_S17_assembly.RAST.CDS.2521_mRNA.
- H2O + (R)-S-Lactoylglutathione => GSH + H+ + D-Lactate in the cytosol. S Lactoylglutathione hydrolase (EC 3.1.2.6), encoded by PR2_S17_assembly.RAST.CDS.225 or PR2_S17_assembly.RAST.CDS.225_mRNA.
- NAD + D-Lactate <=> NADH + Pyruvate + H+ in the cytosol. Lactate NAD plus oxidoreductase (EC 1.1.1.28), encoded by PR2_S17_assembly.RAST.CDS.4713 or PR2_S17_assembly.RAST.CDS.4713_mRNA.
- H2O + ATP + Pyruvate => Phosphate + AMP + Phosphoenolpyruvate + 3 H+ in the cytosol. ATP:pyruvate,water phosphotransferase (EC 2.7.9.2), encoded by PR2_S17_assembly.RAST.CDS.2194 or PR2_S17_assembly.RAST.CDS.2194_mRNA.
- Phosphate + Oxaloacetate + H+ <=> H2O + CO2 + Phosphoenolpyruvate in the cytosol. phosphate oxaloacetate carboxy lyase adding phosphatephosphoenolpyruvate forming (EC 4.1.1.31), encoded by PR2_S17_assembly.RAST.CDS.3269 or PR2_S17_assembly.RAST.CDS.3269_mRNA.
- H2O + Acetyl-CoA + Glyoxalate => CoA + H+ + L-Malate in the cytosol. acetyl CoA glyoxylate C acetyltransferase thioester hydrolysing carboxymethyl forming (EC 2.3.3.9, 4.1.3.2), encoded by PR2_S17_assembly.RAST.CDS.1533 or PR2_S17_assembly.RAST.CDS.1533_mRNA.
- FAD + H+ + L-Malate <=> Oxaloacetate + FADH2 in the cytosol. (S)-Malate:(acceptor) oxidoreductase (EC 1.1.5.4), encoded by PR2_S17_assembly.RAST.CDS.5128 or PR2_S17_assembly.RAST.CDS.5128_mRNA or PR2_S17_assembly.RAST.CDS.701 or PR2_S17_assembly.RAST.CDS.701_mRNA.
- NADP + L-Malate => NADPH + CO2 + Pyruvate in the cytosol. (S)-Malate:NADP+ oxidoreductase(oxaloacetate-decarboxylating) (EC 1.1.1.40), encoded by PR2_S17_assembly.RAST.CDS.3635 or PR2_S17_assembly.RAST.CDS.3635_mRNA.